# beta-Lactam resistance - Streptococcus pneumoniae SPN994038 (serotype 3)
KEGG pathway spnm01501
Organism: Streptococcus pneumoniae SPN994038 (serotype 3) (Prokaryotes > Bacteria > Bacilli > Streptococcus)
Derived from the reference map by orthology, which does not show that the pathway is active here.
Class: Human Diseases > Drug resistance: antimicrobial

Interactions and regulation (reference wiring, genes placed by orthology)
- SPN994038_00100 [ampC] inhibits beta-Lactam antibiotics.
- beta-Lactam antibiotics inhibits pbp1A, pbp1B, pbp2A, penA and pbpX.
- beta-Lactam antibiotics indirectly activates SPN994038_13270 [oppA] group (SPN994038_13270 [oppA], SPN994038_16550 [oppA], SPN994038_16540 [oppB], SPN994038_16530 [oppC], SPN994038_16520 [oppD], SPN994038_16510 [oppF]).

Genes
- SPN994038_00100: putative exported protein [K01467; EC 3.5.2.6]
- SPN994038_13270: putative extracellular oligopeptide-binding protein [K15580]
- SPN994038_16550: putative extracellular oligopeptide-binding protein [K15580]
- SPN994038_16540: putative oligopeptide transporter permease protein [K15581]
- SPN994038_16530: putative oligopeptide transporter permease protein [K15582]
- SPN994038_16520: putative oligopeptide transporter ATP-binding protein [K15583]
- SPN994038_16510: putative oligopeptide transporter ATP-binding protein [K10823]
- pbp1A (SPN994038_03590): putative penicillin-binding protein 1A [K05366; EC 2.4.99.28, 3.4.16.4]
- pbp1B (SPN994038_18450): penicillin-binding protein 1B [K03693]
- pbp2A (SPN994038_17620): penicillin-binding protein 2a [K12555; EC 2.4.99.28, 3.4.16.4]
- penA (SPN994038_14560): penicillin-binding protein 2b [K00687]
- pbpX (SPN994038_03400): putative penicillin binding protein 2x [K12556]
